A KEGG organism pathway
Organism: Polynucleobacter necessarius (Prokaryotes > Bacteria > Betaproteobacteria > Polynucleobacter)
The steps and any description are KEGG's general ones. This genome's genes are matched to them by orthology.
Only part of this genome's gene assignments is listed here. (part 1 of 5)

[Reaction sequence 1]
1) Acetyl-[acyl-carrier protein] + Malonyl-[acyl-carrier protein] <=> Acetoacetyl-[acp]. Acetyl-[acyl-carrier protein] + Malonyl-[acyl-carrier protein] <=> Acetoacetyl-[acp] + CO2 + Acyl-carrier protein (R04355, EC 2.3.1.179). Catalysed by 3-oxoacyl-[acyl-carrier-protein] synthase II: Pnec_0409.
2) Acetoacetyl-[acp] <=> (3R)-3-Hydroxybutanoyl-[acyl-carrier protein]. (3R)-3-Hydroxybutanoyl-[acyl-carrier protein] + NADP+ <=> Acetoacetyl-[acp] + NADPH + H+ (R04533, EC 1.1.1.100). Catalysed by 3-oxoacyl-[acyl-carrier protein] reductase: Pnec_0235, Pnec_0334, Pnec_0407.
3) (3R)-3-Hydroxybutanoyl-[acyl-carrier protein] <=> But-2-enoyl-[acyl-carrier protein]. (3R)-3-Hydroxybutanoyl-[acyl-carrier protein] <=> But-2-enoyl-[acyl-carrier protein] + H2O (R04428, EC 4.2.1.59). Catalysed by 3-hydroxyacyl-[acyl-carrier-protein] dehydratase: Pnec_0518.
4) But-2-enoyl-[acyl-carrier protein] <=> Butyryl-[acp]. Butyryl-[acp] + NAD+ <=> But-2-enoyl-[acyl-carrier protein] + NADH + H+ (R04429, EC 1.3.1.9). Catalysed by enoyl-[acyl-carrier protein] reductase I: Pnec_1105. Alternatively: Butyryl-[acp] + NADP+ <=> But-2-enoyl-[acyl-carrier protein] + NADPH + H+ (R04430, EC 1.3.1.10). Catalysed by enoyl-[acyl-carrier protein] reductase I: Pnec_1105.
5) Butyryl-[acp] + Malonyl-[acyl-carrier protein] <=> 3-Oxohexanoyl-[acp]. Butyryl-[acp] + Malonyl-[acyl-carrier protein] <=> 3-Oxohexanoyl-[acp] + CO2 + Acyl-carrier protein (R04952, EC 2.3.1.179). Catalysed by 3-oxoacyl-[acyl-carrier-protein] synthase II: Pnec_0409.
6) 3-Oxohexanoyl-[acp] <=> (3R)-3-Hydroxyhexanoyl-[acyl-carrier protein]. (3R)-3-Hydroxyhexanoyl-[acyl-carrier protein] + NADP+ <=> 3-Oxohexanoyl-[acp] + NADPH + H+ (R04953, EC 1.1.1.100). Catalysed by 3-oxoacyl-[acyl-carrier protein] reductase: Pnec_0235, Pnec_0334, Pnec_0407.
7) (3R)-3-Hydroxyhexanoyl-[acyl-carrier protein] <=> trans-Hex-2-enoyl-[acp]. (3R)-3-Hydroxyhexanoyl-[acyl-carrier protein] <=> trans-Hex-2-enoyl-[acp] + H2O (R04954, EC 4.2.1.59). Catalysed by 3-hydroxyacyl-[acyl-carrier-protein] dehydratase: Pnec_0518.
8) trans-Hex-2-enoyl-[acp] <=> Hexanoyl-[acp]. Hexanoyl-[acp] + NAD+ <=> trans-Hex-2-enoyl-[acp] + NADH + H+ (R04955, EC 1.3.1.9). Catalysed by enoyl-[acyl-carrier protein] reductase I: Pnec_1105. Alternatively: Hexanoyl-[acp] + NADP+ <=> trans-Hex-2-enoyl-[acp] + NADPH + H+ (R04956, EC 1.3.1.10). Catalysed by enoyl-[acyl-carrier protein] reductase I: Pnec_1105.
9) Hexanoyl-[acp] + Malonyl-[acyl-carrier protein] <=> 3-Oxooctanoyl-[acp]. Hexanoyl-[acp] + Malonyl-[acyl-carrier protein] <=> 3-Oxooctanoyl-[acp] + CO2 + Acyl-carrier protein (R04957, EC 2.3.1.179). Catalysed by 3-oxoacyl-[acyl-carrier-protein] synthase II: Pnec_0409.
10) 3-Oxooctanoyl-[acp] <=> (3R)-3-Hydroxyoctanoyl-[acyl-carrier protein]. (3R)-3-Hydroxyoctanoyl-[acyl-carrier protein] + NADP+ <=> 3-Oxooctanoyl-[acp] + NADPH + H+ (R04536, EC 1.1.1.100). Catalysed by 3-oxoacyl-[acyl-carrier protein] reductase: Pnec_0235, Pnec_0334, Pnec_0407.
11) (3R)-3-Hydroxyoctanoyl-[acyl-carrier protein] <=> trans-Oct-2-enoyl-[acp]. (3R)-3-Hydroxyoctanoyl-[acyl-carrier protein] <=> trans-Oct-2-enoyl-[acp] + H2O (R04537, EC 4.2.1.59). Catalysed by 3-hydroxyacyl-[acyl-carrier-protein] dehydratase: Pnec_0518.
12) trans-Oct-2-enoyl-[acp] <=> Octanoyl-[acp]. Octanoyl-[acp] + NAD+ <=> trans-Oct-2-enoyl-[acp] + NADH + H+ (R04958, EC 1.3.1.9). Catalysed by enoyl-[acyl-carrier protein] reductase I: Pnec_1105. Alternatively: Octanoyl-[acp] + NADP+ <=> trans-Oct-2-enoyl-[acp] + NADPH + H+ (R04959, EC 1.3.1.10). Catalysed by enoyl-[acyl-carrier protein] reductase I: Pnec_1105.
13) Octanoyl-[acp] + Malonyl-[acyl-carrier protein] <=> 3-Oxodecanoyl-[acp]. Octanoyl-[acp] + Malonyl-[acyl-carrier protein] <=> 3-Oxodecanoyl-[acp] + CO2 + Acyl-carrier protein (R04960, EC 2.3.1.179). Catalysed by 3-oxoacyl-[acyl-carrier-protein] synthase II: Pnec_0409.
14) 3-Oxodecanoyl-[acp] <=> (3R)-3-Hydroxydecanoyl-[acyl-carrier protein]. (3R)-3-Hydroxydecanoyl-[acyl-carrier protein] + NADP+ <=> 3-Oxodecanoyl-[acp] + NADPH (R04534, EC 1.1.1.100). Catalysed by 3-oxoacyl-[acyl-carrier protein] reductase: Pnec_0235, Pnec_0334, Pnec_0407.
15) (3R)-3-Hydroxydecanoyl-[acyl-carrier protein] <=> trans-Dec-2-enoyl-[acp]. (3R)-3-Hydroxydecanoyl-[acyl-carrier protein] <=> trans-Dec-2-enoyl-[acp] + H2O (R04535, EC 4.2.1.59). Catalysed by 3-hydroxyacyl-[acyl-carrier-protein] dehydratase: Pnec_0518.
16) trans-Dec-2-enoyl-[acp] <=> Decanoyl-[acp]. Decanoyl-[acp] + NAD+ <=> trans-Dec-2-enoyl-[acp] + NADH + H+ (R04961, EC 1.3.1.9). Catalysed by enoyl-[acyl-carrier protein] reductase I: Pnec_1105. Alternatively: Decanoyl-[acp] + NADP+ <=> trans-Dec-2-enoyl-[acp] + NADPH + H+ (R04962, EC 1.3.1.10). Catalysed by enoyl-[acyl-carrier protein] reductase I: Pnec_1105.
17) Decanoyl-[acp] + Malonyl-[acyl-carrier protein] <=> 3-Oxododecanoyl-[acp]. Decanoyl-[acp] + Malonyl-[acyl-carrier protein] <=> 3-Oxododecanoyl-[acp] + CO2 + Acyl-carrier protein (R04963, EC 2.3.1.179). Catalysed by 3-oxoacyl-[acyl-carrier-protein] synthase II: Pnec_0409.
18) 3-Oxododecanoyl-[acp] <=> (3R)-3-Hydroxydodecanoyl-[acyl-carrier protein]. (3R)-3-Hydroxydodecanoyl-[acyl-carrier protein] + NADP+ <=> 3-Oxododecanoyl-[acp] + NADPH + H+ (R04964, EC 1.1.1.100). Catalysed by 3-oxoacyl-[acyl-carrier protein] reductase: Pnec_0235, Pnec_0334, Pnec_0407.
19) (3R)-3-Hydroxydodecanoyl-[acyl-carrier protein] <=> trans-Dodec-2-enoyl-[acp]. (3R)-3-Hydroxydodecanoyl-[acyl-carrier protein] <=> trans-Dodec-2-enoyl-[acp] + H2O (R04965, EC 4.2.1.59). Catalysed by 3-hydroxyacyl-[acyl-carrier-protein] dehydratase: Pnec_0518.
20) trans-Dodec-2-enoyl-[acp] <=> Dodecanoyl-[acyl-carrier protein]. Dodecanoyl-[acyl-carrier protein] + NAD+ <=> trans-Dodec-2-enoyl-[acp] + NADH + H+ (R04724, EC 1.3.1.9). Catalysed by enoyl-[acyl-carrier protein] reductase I: Pnec_1105. Alternatively: Dodecanoyl-[acyl-carrier protein] + NADP+ <=> trans-Dodec-2-enoyl-[acp] + NADPH + H+ (R04725, EC 1.3.1.10). Catalysed by enoyl-[acyl-carrier protein] reductase I: Pnec_1105.
21) Dodecanoyl-[acyl-carrier protein] + Malonyl-[acyl-carrier protein] <=> 3-Oxotetradecanoyl-[acp]. Dodecanoyl-[acyl-carrier protein] + Malonyl-[acyl-carrier protein] <=> 3-Oxotetradecanoyl-[acp] + CO2 + Acyl-carrier protein (R04726, EC 2.3.1.179). Catalysed by 3-oxoacyl-[acyl-carrier-protein] synthase II: Pnec_0409.
22) 3-Oxotetradecanoyl-[acp] <=> (3R)-3-Hydroxytetradecanoyl-[acyl-carrier protein]. (3R)-3-Hydroxytetradecanoyl-[acyl-carrier protein] + NADP+ <=> 3-Oxotetradecanoyl-[acp] + NADPH + H+ (R04566, EC 1.1.1.100). Catalysed by 3-oxoacyl-[acyl-carrier protein] reductase: Pnec_0235, Pnec_0334, Pnec_0407.
23) (3R)-3-Hydroxytetradecanoyl-[acyl-carrier protein] <=> trans-Tetradec-2-enoyl-[acp]. (3R)-3-Hydroxytetradecanoyl-[acyl-carrier protein] <=> trans-Tetradec-2-enoyl-[acp] + H2O (R04568, EC 4.2.1.59). Catalysed by 3-hydroxyacyl-[acyl-carrier-protein] dehydratase: Pnec_0518.
24) trans-Tetradec-2-enoyl-[acp] <=> Tetradecanoyl-[acp]. Tetradecanoyl-[acp] + NAD+ <=> trans-Tetradec-2-enoyl-[acp] + NADH + H+ (R04966, EC 1.3.1.9). Catalysed by enoyl-[acyl-carrier protein] reductase I: Pnec_1105. Alternatively: Tetradecanoyl-[acp] + NADP+ <=> trans-Tetradec-2-enoyl-[acp] + NADPH + H+ (R04967, EC 1.3.1.10). Catalysed by enoyl-[acyl-carrier protein] reductase I: Pnec_1105.
25) Tetradecanoyl-[acp] + Malonyl-[acyl-carrier protein] <=> 3-Oxohexadecanoyl-[acp]. Tetradecanoyl-[acp] + Malonyl-[acyl-carrier protein] <=> 3-Oxohexadecanoyl-[acp] + CO2 + Acyl-carrier protein (R04968, EC 2.3.1.179). Catalysed by 3-oxoacyl-[acyl-carrier-protein] synthase II: Pnec_0409.
26) 3-Oxohexadecanoyl-[acp] <=> (3R)-3-Hydroxypalmitoyl-[acyl-carrier protein]. (3R)-3-Hydroxypalmitoyl-[acyl-carrier protein] + NADP+ <=> 3-Oxohexadecanoyl-[acp] + NADPH + H+ (R04543, EC 1.1.1.100). Catalysed by 3-oxoacyl-[acyl-carrier protein] reductase: Pnec_0235, Pnec_0334, Pnec_0407.
27) (3R)-3-Hydroxypalmitoyl-[acyl-carrier protein] <=> trans-Hexadec-2-enoyl-[acp]. (3R)-3-Hydroxypalmitoyl-[acyl-carrier protein] <=> trans-Hexadec-2-enoyl-[acp] + H2O (R04544, EC 4.2.1.59). Catalysed by 3-hydroxyacyl-[acyl-carrier-protein] dehydratase: Pnec_0518.
28) trans-Hexadec-2-enoyl-[acp] <=> Hexadecanoyl-[acp]. Hexadecanoyl-[acp] + NAD+ <=> trans-Hexadec-2-enoyl-[acp] + NADH + H+ (R04969, EC 1.3.1.9). Catalysed by enoyl-[acyl-carrier protein] reductase I: Pnec_1105. Alternatively: Hexadecanoyl-[acp] + NADP+ <=> trans-Hexadec-2-enoyl-[acp] + NADPH + H+ (R04970, EC 1.3.1.10). Catalysed by enoyl-[acyl-carrier protein] reductase I: Pnec_1105.

[Reaction sequence 2]
1) Palmitoyl-CoA <=> trans-Hexadec-2-enoyl-CoA. Palmitoyl-CoA + FAD <=> trans-Hexadec-2-enoyl-CoA + FADH2 (R01279, EC 1.3.8.7). Catalysed by acyl-CoA dehydrogenase: Pnec_0573.
2) trans-Hexadec-2-enoyl-CoA <=> (S)-3-Hydroxyhexadecanoyl-CoA. (S)-3-Hydroxyhexadecanoyl-CoA <=> trans-Hexadec-2-enoyl-CoA + H2O (R04738, EC 4.2.1.17). Catalysed by enoyl-CoA hydratase: Pnec_0166.
3) (S)-3-Hydroxyhexadecanoyl-CoA <=> 3-Oxopalmitoyl-CoA. (S)-3-Hydroxyhexadecanoyl-CoA + NAD+ <=> 3-Oxopalmitoyl-CoA + NADH + H+ (R04737, EC 1.1.1.35). Catalysed by 3-hydroxyacyl-CoA dehydrogenase: Pnec_0963.
4) 3-Oxopalmitoyl-CoA <=> Tetradecanoyl-CoA + Acetyl-CoA. Tetradecanoyl-CoA + Acetyl-CoA <=> CoA + 3-Oxopalmitoyl-CoA (R03991, EC 2.3.1.16). Catalysed by acetyl-CoA acyltransferase: Pnec_0964.
5) Tetradecanoyl-CoA <=> trans-Tetradec-2-enoyl-CoA. Tetradecanoyl-CoA + FAD <=> trans-Tetradec-2-enoyl-CoA + FADH2 (R03990, EC 1.3.8.7). Catalysed by acyl-CoA dehydrogenase: Pnec_0573.
6) trans-Tetradec-2-enoyl-CoA <=> (S)-3-Hydroxytetradecanoyl-CoA. (S)-3-Hydroxytetradecanoyl-CoA <=> trans-Tetradec-2-enoyl-CoA + H2O (R04740, EC 4.2.1.17). Catalysed by enoyl-CoA hydratase: Pnec_0166.
7) (S)-3-Hydroxytetradecanoyl-CoA <=> 3-Oxotetradecanoyl-CoA. (S)-3-Hydroxytetradecanoyl-CoA + NAD+ <=> 3-Oxotetradecanoyl-CoA + NADH (R04739, EC 1.1.1.35). Catalysed by 3-hydroxyacyl-CoA dehydrogenase: Pnec_0963.
8) 3-Oxotetradecanoyl-CoA <=> Lauroyl-CoA + Acetyl-CoA. Lauroyl-CoA + Acetyl-CoA <=> CoA + 3-Oxotetradecanoyl-CoA (R03858, EC 2.3.1.16). Catalysed by acetyl-CoA acyltransferase: Pnec_0964.
9) Lauroyl-CoA <=> 2-trans-Dodecenoyl-CoA. Lauroyl-CoA + FAD <=> 2-trans-Dodecenoyl-CoA + FADH2 (R03857, EC 1.3.8.7). Catalysed by acyl-CoA dehydrogenase: Pnec_0573.
10) 2-trans-Dodecenoyl-CoA <=> (S)-3-Hydroxydodecanoyl-CoA. (S)-3-Hydroxydodecanoyl-CoA <=> 2-trans-Dodecenoyl-CoA + H2O (R04170, EC 4.2.1.17). Catalysed by enoyl-CoA hydratase: Pnec_0166.
11) (S)-3-Hydroxydodecanoyl-CoA <=> 3-Oxododecanoyl-CoA. (S)-3-Hydroxydodecanoyl-CoA + NAD+ <=> 3-Oxododecanoyl-CoA + NADH + H+ (R04741, EC 1.1.1.35). Catalysed by 3-hydroxyacyl-CoA dehydrogenase: Pnec_0963.
12) 3-Oxododecanoyl-CoA <=> Decanoyl-CoA + Acetyl-CoA. Decanoyl-CoA + Acetyl-CoA <=> CoA + 3-Oxododecanoyl-CoA (R04742, EC 2.3.1.16). Catalysed by acetyl-CoA acyltransferase: Pnec_0964.
13) Decanoyl-CoA <=> trans-Dec-2-enoyl-CoA. Decanoyl-CoA + FAD <=> trans-Dec-2-enoyl-CoA + FADH2 (R04754, EC 1.3.8.7). Catalysed by acyl-CoA dehydrogenase: Pnec_0573.
14) trans-Dec-2-enoyl-CoA <=> (S)-Hydroxydecanoyl-CoA. (S)-Hydroxydecanoyl-CoA <=> trans-Dec-2-enoyl-CoA + H2O (R04744, EC 4.2.1.17). Catalysed by enoyl-CoA hydratase: Pnec_0166.
15) (S)-Hydroxydecanoyl-CoA <=> 3-Oxodecanoyl-CoA. (S)-Hydroxydecanoyl-CoA + NAD+ <=> 3-Oxodecanoyl-CoA + NADH + H+ (R04743, EC 1.1.1.35). Catalysed by 3-hydroxyacyl-CoA dehydrogenase: Pnec_0963.
16) 3-Oxodecanoyl-CoA <=> Octanoyl-CoA + Acetyl-CoA. Octanoyl-CoA + Acetyl-CoA <=> CoA + 3-Oxodecanoyl-CoA (R03778, EC 2.3.1.16). Catalysed by acetyl-CoA acyltransferase: Pnec_0964.
17) Octanoyl-CoA <=> trans-Oct-2-enoyl-CoA. Octanoyl-CoA + FAD <=> trans-Oct-2-enoyl-CoA + FADH2 (R03777, EC 1.3.8.7). Catalysed by acyl-CoA dehydrogenase: Pnec_0573.
18) trans-Oct-2-enoyl-CoA <=> (S)-3-Hydroxyoctanoyl-CoA. (S)-3-Hydroxyoctanoyl-CoA <=> trans-Oct-2-enoyl-CoA + H2O (R04746, EC 4.2.1.17). Catalysed by enoyl-CoA hydratase: Pnec_0166.
19) (S)-3-Hydroxyoctanoyl-CoA <=> 3-Oxooctanoyl-CoA. (S)-3-Hydroxyoctanoyl-CoA + NAD+ <=> 3-Oxooctanoyl-CoA + NADH + H+ (R04745, EC 1.1.1.35). Catalysed by 3-hydroxyacyl-CoA dehydrogenase: Pnec_0963.
20) 3-Oxooctanoyl-CoA <=> Hexanoyl-CoA + Acetyl-CoA. Hexanoyl-CoA + Acetyl-CoA <=> CoA + 3-Oxooctanoyl-CoA (R04747, EC 2.3.1.16). Catalysed by acetyl-CoA acyltransferase: Pnec_0964.
21) Hexanoyl-CoA <=> trans-Hex-2-enoyl-CoA. Hexanoyl-CoA + FAD <=> trans-Hex-2-enoyl-CoA + FADH2 (R04751, EC 1.3.8.7). Catalysed by acyl-CoA dehydrogenase: Pnec_0573.
22) trans-Hex-2-enoyl-CoA <=> (S)-Hydroxyhexanoyl-CoA. (S)-Hydroxyhexanoyl-CoA <=> trans-Hex-2-enoyl-CoA + H2O (R04749, EC 4.2.1.17). Catalysed by enoyl-CoA hydratase: Pnec_0166.
23) (S)-Hydroxyhexanoyl-CoA <=> 3-Oxohexanoyl-CoA. (S)-Hydroxyhexanoyl-CoA + NAD+ <=> 3-Oxohexanoyl-CoA + NADH + H+ (R04748, EC 1.1.1.35). Catalysed by 3-hydroxyacyl-CoA dehydrogenase: Pnec_0963.
24) 3-Oxohexanoyl-CoA <=> Butanoyl-CoA + Acetyl-CoA. Acetyl-CoA + Butanoyl-CoA <=> CoA + 3-Oxohexanoyl-CoA (R01177, EC 2.3.1.16, 2.3.1.9). Catalysed by acetyl-CoA C-acetyltransferase: Pnec_0914; acetyl-CoA acyltransferase: Pnec_0964.
25) Butanoyl-CoA <=> Crotonoyl-CoA. Butanoyl-CoA + FAD <=> FADH2 + Crotonoyl-CoA (R01175, EC 1.3.8.7). Catalysed by acyl-CoA dehydrogenase: Pnec_0573.
26) Crotonoyl-CoA <=> (S)-3-Hydroxybutanoyl-CoA. (S)-3-Hydroxybutanoyl-CoA <=> Crotonoyl-CoA + H2O (R03026, EC 4.2.1.17). Catalysed by enoyl-CoA hydratase: Pnec_0166.
27) (S)-3-Hydroxybutanoyl-CoA <=> Acetoacetyl-CoA. (S)-3-Hydroxybutanoyl-CoA + NAD+ <=> Acetoacetyl-CoA + NADH + H+ (R01975, EC 1.1.1.35). Catalysed by 3-hydroxyacyl-CoA dehydrogenase: Pnec_0963.
28) Acetoacetyl-CoA <=> Acetyl-CoA. 2 Acetyl-CoA <=> CoA + Acetoacetyl-CoA (R00238, EC 2.3.1.16, 2.3.1.9). Catalysed by acetyl-CoA C-acetyltransferase: Pnec_0914; acetyl-CoA acyltransferase: Pnec_0964.

[Reaction sequence 3]
1) Acetyl-CoA + Oxaloacetate <=> Citrate. Citrate + CoA <=> Acetyl-CoA + H2O + Oxaloacetate (R00351, EC 2.3.3.1). Catalysed by citrate synthase: Pnec_1058.
2) Citrate <=> Isocitrate. Citrate <=> cis-Aconitate + H2O (R01325, EC 4.2.1.3). Catalysed by aconitate hydratase 2 / 2-methylisocitrate dehydratase: Pnec_0900. Then: Isocitrate <=> cis-Aconitate + H2O (R01900, EC 4.2.1.3). Catalysed by aconitate hydratase 2 / 2-methylisocitrate dehydratase: Pnec_0900. Alternatively: Citrate <=> Isocitrate (R01324, EC 4.2.1.3). Catalysed by aconitate hydratase 2 / 2-methylisocitrate dehydratase: Pnec_0900.
3) Isocitrate <=> 2-Oxoglutarate. Isocitrate + NADP+ <=> Oxalosuccinate + NADPH + H+ (R01899, EC 1.1.1.42). Catalysed by isocitrate dehydrogenase: Pnec_0369. Then: Oxalosuccinate <=> 2-Oxoglutarate + CO2 (R00268, EC 1.1.1.42). Catalysed by isocitrate dehydrogenase: Pnec_0369. Alternatively: Isocitrate + NADP+ <=> 2-Oxoglutarate + CO2 + NADPH + H+ (R00267, EC 1.1.1.42). Catalysed by isocitrate dehydrogenase: Pnec_0369.
4) 2-Oxoglutarate + Enzyme N6-(lipoyl)lysine => [Dihydrolipoyllysine-residue succinyltransferase] S-succinyldihydrolipoyllysine. 2-Oxoglutarate + Thiamin diphosphate <=> 3-Carboxy-1-hydroxypropyl-ThPP + CO2 (R00621, EC 1.2.4.2). Catalysed by 2-oxoglutarate dehydrogenase E1 component: Pnec_0998. Then: 3-Carboxy-1-hydroxypropyl-ThPP + Enzyme N6-(lipoyl)lysine <=> [Dihydrolipoyllysine-residue succinyltransferase] S-succinyldihydrolipoyllysine + Thiamin diphosphate (R03316, EC 1.2.4.2). Catalysed by 2-oxoglutarate dehydrogenase E1 component: Pnec_0998. Alternatively: 2-Oxoglutarate + Enzyme N6-(lipoyl)lysine <=> [Dihydrolipoyllysine-residue succinyltransferase] S-succinyldihydrolipoyllysine + CO2 (R01700, EC 1.2.4.2). Catalysed by 2-oxoglutarate dehydrogenase E1 component: Pnec_0998.
5) [Dihydrolipoyllysine-residue succinyltransferase] S-succinyldihydrolipoyllysine => Succinyl-CoA + Enzyme N6-(dihydrolipoyl)lysine. Succinyl-CoA + Enzyme N6-(dihydrolipoyl)lysine <=> CoA + [Dihydrolipoyllysine-residue succinyltransferase] S-succinyldihydrolipoyllysine (R02570, EC 2.3.1.61). Catalysed by 2-oxoglutarate dehydrogenase E2 component (dihydrolipoamide succinyltransferase): Pnec_0997.
6) Enzyme N6-(dihydrolipoyl)lysine <=> Enzyme N6-(lipoyl)lysine. Enzyme N6-(dihydrolipoyl)lysine + NAD+ <=> Enzyme N6-(lipoyl)lysine + NADH + H+ (R07618, EC 1.8.1.4). Catalysed by dihydrolipoyl dehydrogenase: Pnec_0996, Pnec_1086.
7) Succinyl-CoA <=> Succinate. ATP + Succinate + CoA <=> ADP + Orthophosphate + Succinyl-CoA (R00405, EC 6.2.1.5). Catalysed by succinyl-CoA synthetase alpha subunit: Pnec_1546; succinyl-CoA synthetase beta subunit: Pnec_1547.
8) Succinate <=> Fumarate. Quinone + Succinate <=> Hydroquinone + Fumarate (R02164, EC 1.3.5.1). Catalysed by succinate dehydrogenase flavoprotein subunit: Pnec_1061; succinate dehydrogenase iron-sulfur subunit: Pnec_1060; succinate dehydrogenase cytochrome b subunit: Pnec_1063; succinate dehydrogenase membrane anchor subunit: Pnec_1062.
9) Fumarate <=> (S)-Malate. (S)-Malate <=> Fumarate + H2O (R01082, EC 4.2.1.2). Catalysed by fumarate hydratase, class I: Pnec_0755.
10) (S)-Malate <=> Oxaloacetate. (S)-Malate + NAD+ <=> Oxaloacetate + NADH + H+ (R00342, EC 1.1.1.37). Catalysed by malate dehydrogenase: Pnec_1065.

[Reaction sequence 4]
1) Pyruvate <=> (S)-2-Acetolactate. (S)-2-Acetolactate + CO2 <=> 2 Pyruvate (R00226, EC 2.2.1.6). Catalysed by acetolactate synthase I/II/III large subunit: Pnec_0337, Pnec_0810; acetolactate synthase I/III small subunit: Pnec_0811.
2) (S)-2-Acetolactate <=> 3-Hydroxy-3-methyl-2-oxobutanoic acid (R05071, EC 1.1.1.86). Catalysed by ketol-acid reductoisomerase: Pnec_0812.
3) 3-Hydroxy-3-methyl-2-oxobutanoic acid => (R)-2,3-Dihydroxy-3-methylbutanoate. (R)-2,3-Dihydroxy-3-methylbutanoate + NADP+ <=> 3-Hydroxy-3-methyl-2-oxobutanoic acid + NADPH + H+ (R04440, EC 1.1.1.86). Catalysed by ketol-acid reductoisomerase: Pnec_0812.
Alternative to steps 2-3: (S)-2-Acetolactate => (R)-2,3-Dihydroxy-3-methylbutanoate. (R)-2,3-Dihydroxy-3-methylbutanoate + NADP+ <=> (S)-2-Acetolactate + NADPH + H+ (R04439, EC 1.1.1.86). Catalysed by ketol-acid reductoisomerase: Pnec_0812.
4) (R)-2,3-Dihydroxy-3-methylbutanoate <=> 3-Methyl-2-oxobutanoic acid. (R)-2,3-Dihydroxy-3-methylbutanoate <=> 3-Methyl-2-oxobutanoic acid + H2O (R04441, EC 4.2.1.9). Catalysed by dihydroxy-acid dehydratase: Pnec_1170.
5) 3-Methyl-2-oxobutanoic acid <=> L-Valine. L-Valine + 2-Oxoglutarate <=> 3-Methyl-2-oxobutanoic acid + L-Glutamate (R01214, EC 2.6.1.42). Catalysed by branched-chain amino acid aminotransferase: Pnec_1533.
6) New starting compound: 2-Oxobutanoate <=> (S)-2-Aceto-2-hydroxybutanoate. Pyruvate + 2-Oxobutanoate <=> (S)-2-Aceto-2-hydroxybutanoate + CO2 (R08648, EC 2.2.1.6). Catalysed by acetolactate synthase I/II/III large subunit: Pnec_0337, Pnec_0810; acetolactate synthase I/III small subunit: Pnec_0811.
7) (S)-2-Aceto-2-hydroxybutanoate <=> (R)-3-Hydroxy-3-methyl-2-oxopentanoate (R05069, EC 1.1.1.86). Catalysed by ketol-acid reductoisomerase: Pnec_0812.
8) (R)-3-Hydroxy-3-methyl-2-oxopentanoate => (R)-2,3-Dihydroxy-3-methylpentanoate. (R)-2,3-Dihydroxy-3-methylpentanoate + NADP+ <=> (R)-3-Hydroxy-3-methyl-2-oxopentanoate + NADPH + H+ (R05068, EC 1.1.1.86). Catalysed by ketol-acid reductoisomerase: Pnec_0812.
9) (R)-2,3-Dihydroxy-3-methylpentanoate <=> (S)-3-Methyl-2-oxopentanoic acid. (R)-2,3-Dihydroxy-3-methylpentanoate <=> (S)-3-Methyl-2-oxopentanoic acid + H2O (R05070, EC 4.2.1.9). Catalysed by dihydroxy-acid dehydratase: Pnec_1170.
10) (S)-3-Methyl-2-oxopentanoic acid <=> L-Isoleucine. L-Isoleucine + 2-Oxoglutarate <=> (S)-3-Methyl-2-oxopentanoic acid + L-Glutamate (R02199, EC 2.6.1.42). Catalysed by branched-chain amino acid aminotransferase: Pnec_1533.

[Reaction sequence 5]
1) 5-Phospho-alpha-D-ribose 1-diphosphate + L-Glutamine <=> 5-Phosphoribosylamine. 5-Phosphoribosylamine + Diphosphate + L-Glutamate <=> L-Glutamine + 5-Phospho-alpha-D-ribose 1-diphosphate + H2O (R01072, EC 2.4.2.14). Catalysed by amidophosphoribosyltransferase: Pnec_1043.
2) 5-Phosphoribosylamine <=> 5'-Phosphoribosylglycinamide. ATP + 5-Phosphoribosylamine + Glycine <=> ADP + Orthophosphate + 5'-Phosphoribosylglycinamide (R04144, EC 6.3.4.13). Catalysed by phosphoribosylamine---glycine ligase: Pnec_1238.
3) 5'-Phosphoribosylglycinamide <=> 5'-Phosphoribosyl-N-formylglycinamide. 10-Formyltetrahydrofolate + 5'-Phosphoribosylglycinamide <=> Tetrahydrofolate + 5'-Phosphoribosyl-N-formylglycinamide (R04325, EC 2.1.2.2). Catalysed by phosphoribosylglycinamide formyltransferase 1: Pnec_1456.
4) 5'-Phosphoribosyl-N-formylglycinamide <=> 2-(Formamido)-N1-(5'-phosphoribosyl)acetamidine. ATP + 5'-Phosphoribosyl-N-formylglycinamide + L-Glutamine + H2O <=> ADP + Orthophosphate + 2-(Formamido)-N1-(5'-phosphoribosyl)acetamidine + L-Glutamate (R04463, EC 6.3.5.3). Catalysed by phosphoribosylformylglycinamidine synthase: Pnec_0902.
5) 2-(Formamido)-N1-(5'-phosphoribosyl)acetamidine <=> Aminoimidazole ribotide. ATP + 2-(Formamido)-N1-(5'-phosphoribosyl)acetamidine <=> ADP + Orthophosphate + Aminoimidazole ribotide (R04208, EC 6.3.3.1). Catalysed by phosphoribosylformylglycinamidine cyclo-ligase: Pnec_1476.
6) Aminoimidazole ribotide <=> 5-Carboxyamino-1-(5-phospho-D-ribosyl)imidazole. ATP + Aminoimidazole ribotide + HCO3- <=> ADP + Orthophosphate + 5-Carboxyamino-1-(5-phospho-D-ribosyl)imidazole (R07404, EC 6.3.4.18). Catalysed by 5-(carboxyamino)imidazole ribonucleotide synthase: Pnec_1527.
7) 5-Carboxyamino-1-(5-phospho-D-ribosyl)imidazole <=> 1-(5-Phospho-D-ribosyl)-5-amino-4-imidazolecarboxylate (R07405, EC 5.4.99.18). Catalysed by 5-(carboxyamino)imidazole ribonucleotide mutase: Pnec_1528.
8) 1-(5-Phospho-D-ribosyl)-5-amino-4-imidazolecarboxylate <=> 1-(5'-Phosphoribosyl)-5-amino-4-(N-succinocarboxamide)-imidazole. ATP + 1-(5-Phospho-D-ribosyl)-5-amino-4-imidazolecarboxylate + L-Aspartate <=> ADP + Orthophosphate + 1-(5'-Phosphoribosyl)-5-amino-4-(N-succinocarboxamide)-imidazole (R04591, EC 6.3.2.6). Catalysed by phosphoribosylaminoimidazole-succinocarboxamide synthase: Pnec_1529.
9) 1-(5'-Phosphoribosyl)-5-amino-4-(N-succinocarboxamide)-imidazole <=> 1-(5'-Phosphoribosyl)-5-amino-4-imidazolecarboxamide. 1-(5'-Phosphoribosyl)-5-amino-4-(N-succinocarboxamide)-imidazole <=> Fumarate + 1-(5'-Phosphoribosyl)-5-amino-4-imidazolecarboxamide (R04559, EC 4.3.2.2). Catalysed by adenylosuccinate lyase: Pnec_1511.
10) 1-(5'-Phosphoribosyl)-5-amino-4-imidazolecarboxamide <=> 1-(5'-Phosphoribosyl)-5-formamido-4-imidazolecarboxamide. 10-Formyltetrahydrofolate + 1-(5'-Phosphoribosyl)-5-amino-4-imidazolecarboxamide <=> Tetrahydrofolate + 1-(5'-Phosphoribosyl)-5-formamido-4-imidazolecarboxamide (R04560, EC 2.1.2.3). Catalysed by phosphoribosylaminoimidazolecarboxamide formyltransferase / IMP cyclohydrolase: Pnec_1581.
11) 1-(5'-Phosphoribosyl)-5-formamido-4-imidazolecarboxamide <=> IMP. IMP + H2O <=> 1-(5'-Phosphoribosyl)-5-formamido-4-imidazolecarboxamide (R01127, EC 3.5.4.10). Catalysed by phosphoribosylaminoimidazolecarboxamide formyltransferase / IMP cyclohydrolase: Pnec_1581.

[Reaction sequence 6]
1) L-Glutamate <=> L-Glutamyl-tRNA(Glu). tRNA(Glu) + L-Glutamate + ATP <=> L-Glutamyl-tRNA(Glu) + Diphosphate + AMP (R05578, EC 6.1.1.17). Catalysed by glutamyl-tRNA synthetase: Pnec_0894.
2) L-Glutamyl-tRNA(Glu) <=> (S)-4-Amino-5-oxopentanoate. L-Glutamyl-tRNA(Glu) + NADPH + H+ <=> (S)-4-Amino-5-oxopentanoate + tRNA(Glu) + NADP+ (R04109, EC 1.2.1.70). Catalysed by glutamyl-tRNA reductase: Pnec_0149.
3) (S)-4-Amino-5-oxopentanoate <=> 5-Aminolevulinate. 5-Aminolevulinate <=> (S)-4-Amino-5-oxopentanoate (R02272, EC 5.4.3.8). Catalysed by glutamate-1-semialdehyde 2,1-aminomutase: Pnec_0261.
4) 5-Aminolevulinate <=> Porphobilinogen. 2 5-Aminolevulinate <=> Porphobilinogen + 2 H2O (R00036, EC 4.2.1.24). Catalysed by porphobilinogen synthase: Pnec_0080.
5) Porphobilinogen <=> Hydroxymethylbilane. 4 Porphobilinogen + H2O <=> Hydroxymethylbilane + 4 Ammonia (R00084, EC 2.5.1.61). Catalysed by hydroxymethylbilane synthase: Pnec_1200.
6) Hydroxymethylbilane <=> Uroporphyrinogen III. Hydroxymethylbilane <=> Uroporphyrinogen III + H2O (R03165, EC 4.2.1.75). Catalysed by uroporphyrinogen-III synthase: Pnec_1199.
7) Uroporphyrinogen III <=> Coproporphyrinogen III. Uroporphyrinogen III <=> Coproporphyrinogen III + 4 CO2 (R03197, EC 4.1.1.37). Catalysed by uroporphyrinogen decarboxylase: Pnec_0024.
8) Coproporphyrinogen III <=> Protoporphyrinogen IX. Coproporphyrinogen III + Oxygen <=> Protoporphyrinogen IX + 2 CO2 + 2 H2O (R03220, EC 1.3.3.3). Catalysed by coproporphyrinogen III oxidase: Pnec_1239. Alternatively: Coproporphyrinogen III + 2 S-Adenosyl-L-methionine <=> Protoporphyrinogen IX + 2 CO2 + 2 L-Methionine + 2 5'-Deoxyadenosine (R06895, EC 1.3.98.3). Catalysed by oxygen-independent coproporphyrinogen III oxidase: Pnec_1129.
9) Protoporphyrinogen IX <=> Protoporphyrin. Protoporphyrinogen IX + 3 Acceptor <=> Protoporphyrin + 3 Reduced acceptor (R12605, EC 1.3.99.-). Catalysed by protoporphyrinogen IX oxidase: Pnec_0258.
10) Protoporphyrin <=> Heme. Protoporphyrin + Fe2+ <=> Heme + 2 H+ (R00310, EC 4.98.1.1). Catalysed by protoporphyrin/coproporphyrin ferrochelatase: Pnec_1486.

[Reaction sequence 7]
1) 5-Phospho-alpha-D-ribose 1-diphosphate <=> 1-(5-Phospho-D-ribosyl)-ATP. 1-(5-Phospho-D-ribosyl)-ATP + Diphosphate <=> ATP + 5-Phospho-alpha-D-ribose 1-diphosphate (R01071, EC 2.4.2.17). Catalysed by ATP phosphoribosyltransferase: Pnec_0105; ATP phosphoribosyltransferase regulatory subunit: Pnec_0675.
2) 1-(5-Phospho-D-ribosyl)-ATP <=> Phosphoribosyl-AMP. 1-(5-Phospho-D-ribosyl)-ATP + H2O <=> Phosphoribosyl-AMP + Diphosphate (R04035, EC 3.6.1.31). Catalysed by phosphoribosyl-ATP pyrophosphohydrolase: Pnec_0113.
3) Phosphoribosyl-AMP <=> 5-(5-Phospho-D-ribosylaminoformimino)-1-(5-phosphoribosyl)-imidazole-4-carboxamide. Phosphoribosyl-AMP + H2O <=> 5-(5-Phospho-D-ribosylaminoformimino)-1-(5-phosphoribosyl)-imidazole-4-carboxamide (R04037, EC 3.5.4.19). Catalysed by phosphoribosyl-AMP cyclohydrolase: Pnec_0112.
4) 5-(5-Phospho-D-ribosylaminoformimino)-1-(5-phosphoribosyl)-imidazole-4-carboxamide <=> N-(5'-Phospho-D-1'-ribulosylformimino)-5-amino-1-(5''-phospho-D-ribosyl)-4-imidazolecarboxamide (R04640, EC 5.3.1.16). Catalysed by phosphoribosylformimino-5-aminoimidazole carboxamide ribotide isomerase: Pnec_0110.
5) N-(5'-Phospho-D-1'-ribulosylformimino)-5-amino-1-(5''-phospho-D-ribosyl)-4-imidazolecarboxamide <=> D-erythro-1-(Imidazol-4-yl)glycerol 3-phosphate. N-(5'-Phospho-D-1'-ribulosylformimino)-5-amino-1-(5''-phospho-D-ribosyl)-4-imidazolecarboxamide + L-Glutamine <=> D-erythro-1-(Imidazol-4-yl)glycerol 3-phosphate + 1-(5'-Phosphoribosyl)-5-amino-4-imidazolecarboxamide + L-Glutamate (R04558, EC 4.3.2.10). Catalysed by imidazole glycerol-phosphate synthase subunit HisF: Pnec_0111; imidazole glycerol-phosphate synthase subunit HisH: Pnec_0109.
6) D-erythro-1-(Imidazol-4-yl)glycerol 3-phosphate <=> 3-(Imidazol-4-yl)-2-oxopropyl phosphate. D-erythro-1-(Imidazol-4-yl)glycerol 3-phosphate <=> 3-(Imidazol-4-yl)-2-oxopropyl phosphate + H2O (R03457, EC 4.2.1.19). Catalysed by imidazoleglycerol-phosphate dehydratase: Pnec_0108.
7) 3-(Imidazol-4-yl)-2-oxopropyl phosphate <=> L-Histidinol phosphate. L-Histidinol phosphate + 2-Oxoglutarate <=> 3-(Imidazol-4-yl)-2-oxopropyl phosphate + L-Glutamate (R03243, EC 2.6.1.9). Catalysed by histidinol-phosphate aminotransferase: Pnec_1312.
8) L-Histidinol phosphate <=> L-Histidinol. L-Histidinol phosphate + H2O <=> L-Histidinol + Orthophosphate (R03013, EC 3.1.3.15). Catalysed by histidinol-phosphatase: Pnec_1479.
9) L-Histidinol <=> L-Histidinal. L-Histidinol + NAD+ <=> L-Histidinal + NADH + H+ (R03012, EC 1.1.1.23). Catalysed by histidinol dehydrogenase: Pnec_0106.
10) L-Histidinal <=> L-Histidine. L-Histidinal + H2O + NAD+ <=> L-Histidine + NADH + H+ (R01163, EC 1.1.1.23). Catalysed by histidinol dehydrogenase: Pnec_0106.

[Reaction sequence 8]
1) L-Aspartate <=> 4-Phospho-L-aspartate. ATP + L-Aspartate <=> ADP + 4-Phospho-L-aspartate (R00480, EC 2.7.2.4). Catalysed by aspartate kinase: Pnec_0976.
2) 4-Phospho-L-aspartate <=> L-Aspartate 4-semialdehyde. L-Aspartate 4-semialdehyde + Orthophosphate + NADP+ <=> 4-Phospho-L-aspartate + NADPH + H+ (R02291, EC 1.2.1.11). Catalysed by aspartate-semialdehyde dehydrogenase: Pnec_1053.

Name of this pathway: Metabolic pathways - Polynucleobacter necessarius
KEGG pathway pne01100
Class: Pathway map
